One subsystem of OptFlux repository model iMM904, a genome-scale metabolic model of Saccharomyces cerevisiae S288C: 13 reactions and 22 genes.

1. aconitase, EC 4.2.1.3
   Citrate ⇌ Isocitrate  (cytosol)
   Genes: ACO1 [YLR304C]

2. isocitrate dehydrogenase NADP, EC 1.1.1.42
   Isocitrate + NADP+ → 2 Oxoglutarate + CO2 + Nicotinamide adenine dinucleotide phosphate reduced  (cytosol)
   Genes: IDP2 [YLR174W]

3. citrate synthase, EC 2.3.3.1, 2.3.3.16, 2.3.3.3
   Acetyl CoA + H2O + Oxaloacetate → Citrate + CoA + H  (mitochondria)
   Genes: CIT1 [YNR001C] or CIT3 [YPR001W]

4. Aconitate hydratase, EC 4.2.1.3
   Citrate ⇌ Isocitrate  (mitochondria)
   Genes: ACO1 [YLR304C] or ACO2 [YJL200C]

5. Isocitrate dehydrogenase NAD, EC 1.1.1.41
   Isocitrate + NAD+ → 2 Oxoglutarate + CO2 + Nicotinamide adenine dinucleotide reduced  (mitochondria)
   Genes: IDH1 [YNL037C] and IDH2 [YOR136W]

6. oxoglutarate dehydrogenase lipoamide, EC 1.2.4.2
   2 Oxoglutarate + H + Lipoamide ⇌ CO2 + S Succinyldihydrolipoamide  (mitochondria)
   Genes: KGD1 [YIL125W] and KGD2 [YDR148C] and LPD1 [YFL018C]

7. oxoglutarate dehydrogenase dihydrolipoamide S succinyltransferase, EC 2.3.1.61
   CoA + S Succinyldihydrolipoamide → Dihydrolipoamide + Succinyl CoA  (mitochondria)
   Genes: KGD1 [YIL125W] and KGD2 [YDR148C] and LPD1 [YFL018C]

8. Succinate CoA ligase ADP forming, EC 6.2.1.5
   ATP + CoA + Succinate ⇌ ADP + Phosphate + Succinyl CoA  (mitochondria)
   Genes: LSC2 [YGR244C] and LSC1 [YOR142W]

9. Isocitrate dehydrogenase NADP, EC 1.1.1.42
   Isocitrate + NADP+ → 2 Oxoglutarate + CO2 + Nicotinamide adenine dinucleotide phosphate reduced  (mitochondria)
   Genes: IDP1 [YDL066W]

10. citrate synthase, EC 2.3.3.1, 2.3.3.16, 2.3.3.3
   Acetyl CoA + H2O + Oxaloacetate → Citrate + CoA + H  (peroxisome)
   Genes: CIT2 [YCR005C]

11. Isocitrate dehydrogenase NADP, EC 1.1.1.42
   Isocitrate + NADP+ → 2 Oxoglutarate + CO2 + Nicotinamide adenine dinucleotide phosphate reduced  (peroxisome)
   Genes: IDP3 [YNL009W]

12. Itaconate CoA ligase ADP forming mitochondrial, EC 6.2.1.5
   ATP + CoA + Itaconate ⇌ ADP + Itaconyl CoA + Phosphate  (mitochondria)
   Genes: LSC2 [YGR244C] and LSC1 [YOR142W]

13. succinate dehydrogenase ubiquinone 6 mitochondrial, EC 1.3.5.1
   Ubiquinone 6 + Succinate ⇌ Fumarate + Ubiquinol 6  (mitochondria)
   Genes: (SDH4 [YDR178W] and SDH3 [YKL141W] and SDH1 [YKL148C] and SDH2 [YLL041C]) or (SDH3 [YKL141W] and SDH1 [YKL148C] and SDH2 [YLL041C] and SHH4 [YLR164W]) or (SDH4 [YDR178W] and SDH1 [YKL148C] and SDH2 [YLL041C] and SHH3 [YMR118C]) or (SDH4 [YDR178W] and SDH9 [YJL045W] and SDH3 [YKL141W] and SDH2 [YLL041C])

Subsystem: Citric Acid Cycle